Biosynthesis of nucleotide sugars - Bifidobacterium choerinum
KEGG pathway bcho01250
Organism: Bifidobacterium choerinum (Prokaryotes > Bacteria > Actinomycetota > Bifidobacterium)
The steps and any description are KEGG's general ones. This genome's genes are matched to them by orthology.
Class: Pathway map

## UDP-MurNAc biosynthesis, Fru-6P => UDP-MurNAc (module M00995, complete in this genome)
Step 1: D-Fructose 6-phosphate => D-Glucosamine 6-phosphate. L-Glutamine + D-Fructose 6-phosphate <=> L-Glutamate + D-Glucosamine 6-phosphate (R00768, EC 2.6.1.16). Catalysed by glutamine---fructose-6-phosphate transaminase (isomerizing): BcFMB_05140.
Step 2: D-Glucosamine 6-phosphate => alpha-D-Glucosamine 1-phosphate. alpha-D-Glucosamine 1-phosphate <=> D-Glucosamine 6-phosphate (R02060, EC 5.4.2.10). Catalysed by phosphoglucosamine mutase: BcFMB_00780.
Step 3: alpha-D-Glucosamine 1-phosphate => N-Acetyl-alpha-D-glucosamine 1-phosphate. Acetyl-CoA + alpha-D-Glucosamine 1-phosphate <=> CoA + N-Acetyl-alpha-D-glucosamine 1-phosphate (R05332, EC 2.3.1.157). Catalysed by bifunctional UDP-N-acetylglucosamine pyrophosphorylase / glucosamine-1-phosphate N-acetyltransferase: BcFMB_06090.
Step 4: N-Acetyl-alpha-D-glucosamine 1-phosphate => UDP-N-acetyl-alpha-D-glucosamine. UTP + N-Acetyl-alpha-D-glucosamine 1-phosphate <=> Diphosphate + UDP-N-acetyl-alpha-D-glucosamine (R00416, EC 2.7.7.23). Catalysed by bifunctional UDP-N-acetylglucosamine pyrophosphorylase / glucosamine-1-phosphate N-acetyltransferase: BcFMB_06090.
Step 5: UDP-N-acetyl-alpha-D-glucosamine => UDP-N-acetyl-3-(1-carboxyvinyl)-D-glucosamine. Phosphoenolpyruvate + UDP-N-acetyl-alpha-D-glucosamine <=> UDP-N-acetyl-3-(1-carboxyvinyl)-D-glucosamine + Orthophosphate (R00660, EC 2.5.1.7). Catalysed by UDP-N-acetylglucosamine 1-carboxyvinyltransferase: BcFMB_03560.
Step 6: UDP-N-acetyl-3-(1-carboxyvinyl)-D-glucosamine => UDP-N-acetylmuramate. UDP-N-acetylmuramate + NAD+ <=> UDP-N-acetyl-3-(1-carboxyvinyl)-D-glucosamine + NADH + H+ (R03191, EC 1.3.1.98). Catalysed by UDP-N-acetylmuramate dehydrogenase: BcFMB_04240. Alternatively: UDP-N-acetylmuramate + NADP+ <=> UDP-N-acetyl-3-(1-carboxyvinyl)-D-glucosamine + NADPH + H+ (R03192, EC 1.3.1.98). Catalysed by UDP-N-acetylmuramate dehydrogenase: BcFMB_04240.

## UDP-Glc biosynthesis, Glc => UDP-Glc (module M00549, complete in this genome)
Step 1: alpha-D-Glucose => alpha-D-Glucose 6-phosphate. ATP + alpha-D-Glucose <=> ADP + alpha-D-Glucose 6-phosphate (R01786, EC 2.7.1.2). Catalysed by glucokinase: BcFMB_02010. Alternatively: Polyphosphate + alpha-D-Glucose <=> Polyphosphate + alpha-D-Glucose 6-phosphate (R02189, EC 2.7.1.63). Catalysed by polyphosphate glucokinase: BcFMB_05850.
Step 2: alpha-D-Glucose 6-phosphate => D-Glucose 1-phosphate. D-Glucose 1-phosphate <=> alpha-D-Glucose 6-phosphate (R00959, EC 5.4.2.2). Catalysed by phosphoglucomutase: BcFMB_04575.
Step 3: D-Glucose 1-phosphate => UDP-glucose. UTP + D-Glucose 1-phosphate <=> Diphosphate + UDP-glucose (R00289, EC 2.7.7.9). Catalysed by UTP--glucose-1-phosphate uridylyltransferase: BcFMB_07360.

## dTDP-L-Rha biosynthesis, Glc-1P => dTDP-L-Rha (module M00793, complete in this genome)
Step 1: D-Glucose 1-phosphate => dTDP-glucose. dTTP + D-Glucose 1-phosphate <=> Diphosphate + dTDP-glucose (R02328, EC 2.7.7.24). Catalysed by glucose-1-phosphate thymidylyltransferase: BcFMB_01020.
Step 2: dTDP-glucose => dTDP-4-oxo-6-deoxy-D-glucose. dTDP-glucose <=> dTDP-4-oxo-6-deoxy-D-glucose + H2O (R06513, EC 4.2.1.46). Catalysed by dTDP-glucose 4,6-dehydratase: BcFMB_01030.
Step 3: dTDP-4-oxo-6-deoxy-D-glucose <=> dTDP-4-dehydro-beta-L-rhamnose (R06514, EC 5.1.3.13). Catalysed by dTDP-4-dehydrorhamnose 3,5-epimerase/reductase: BcFMB_01025.
Step 4: dTDP-4-dehydro-beta-L-rhamnose => dTDP-L-rhamnose. dTDP-L-rhamnose + NADP+ <=> dTDP-4-dehydro-beta-L-rhamnose + NADPH + H+ (R02777, EC 1.1.1.133). Catalysed by dTDP-4-dehydrorhamnose 3,5-epimerase/reductase: BcFMB_01025.

## UDP-Gal biosynthesis, Gal => UDP-Gal (module M00554, complete in this genome)
Step 1: alpha-D-Galactose => alpha-D-Galactose 1-phosphate. ATP + alpha-D-Galactose <=> ADP + alpha-D-Galactose 1-phosphate (R01092, EC 2.7.1.6). Catalysed by galactokinase: BcFMB_00905.
Step 2: alpha-D-Galactose 1-phosphate => UDP-alpha-D-galactose. UDP-glucose + alpha-D-Galactose 1-phosphate <=> D-Glucose 1-phosphate + UDP-alpha-D-galactose (R00955, EC 2.7.7.12). Catalysed by UDPglucose--hexose-1-phosphate uridylyltransferase: BcFMB_00910, BcFMB_01970.

## UDP-Galf biosynthesis, UDP-Glc => UDP-Galf (module M01004, complete in this genome)
Step 1: UDP-glucose <=> UDP-alpha-D-galactose (R00291, EC 5.1.3.2). Catalysed by UDP-glucose 4-epimerase: BcFMB_04790.
Step 2: UDP-alpha-D-galactose <=> UDP-alpha-D-galactofuranose (R00505, EC 5.4.99.9). Catalysed by UDP-galactopyranose mutase: BcFMB_01705.

## GDP-Man biosynthesis, Fru-6P => GDP-Man (module M01000, partly present)
Step 1: D-Fructose 6-phosphate <=> D-Mannose 6-phosphate. D-Mannose 6-phosphate <=> D-Fructose 6-phosphate (R00772, EC 5.3.1.8). Catalysed by mannose-6-phosphate isomerase: BcFMB_04745.
Step 2: D-Mannose 6-phosphate => D-Mannose 1-phosphate. Reaction R01818. No gene is listed for this step.
Step 3: D-Mannose 1-phosphate => GDP-mannose. GTP + D-Mannose 1-phosphate <=> Diphosphate + GDP-mannose (R00885, EC 2.7.7.13). Catalysed by mannose-1-phosphate guanylyltransferase: BcFMB_03795.

## Further reactions
* UDP-glucose => UDP-glucuronate. UDP-glucose + H2O + 2 NAD+ <=> UDP-glucuronate + 2 NADH + 2 H+ (R00286, EC 1.1.1.22). Catalysed by UDPglucose 6-dehydrogenase: BcFMB_01075.
* alpha-D-Glucose 6-phosphate <=> D-Fructose 6-phosphate (R13199, EC 5.3.1.9). Catalysed by glucose-6-phosphate isomerase: BcFMB_03800.
* UDP-L-arabinose <=> UDP-L-arabinofuranose (R09009, EC 5.4.99.9). Catalysed by UDP-galactopyranose mutase: BcFMB_01705.
* D-Fructose => D-Fructose 6-phosphate. ATP + D-Fructose <=> ADP + D-Fructose 6-phosphate (R00760, EC 2.7.1.4). Catalysed by fructokinase: BcFMB_08970.

## Modules complete in this genome
* UDP-Glc biosynthesis, Glc => UDP-Glc (M00549)
* UDP-Gal biosynthesis, Gal => UDP-Gal (M00554)
* dTDP-L-Rha biosynthesis, Glc-1P => dTDP-L-Rha (M00793)
* UDP-GlcNAc biosynthesis, prokaryotes, Fru-6P => UDP-GlcNAc (M00909)
* UDP-MurNAc biosynthesis, Fru-6P => UDP-MurNAc (M00995)
* UDP-Galf biosynthesis, UDP-Glc => UDP-Galf (M01004)
